Biosynthesis of ansamycins in Chlamydia trachomatis serovar L2b (strain UCH-1/proctitis)
Subsystem of Path2Models BMID000000141995, a genome-scale metabolic model of Chlamydia trachomatis serovar L2b (strain UCH-1/proctitis). It holds 1 reaction and 1 gene.
The model assigns no subsystems; reactions are grouped by the KEGG pathway of their KEGG reaction, so a group may be only a fragment of its pathway. Arrows are two-way because the pipeline did not curate directions.

1. sedoheptulose-7-phosphate:D-glyceraldehyde-3-phosphate glycolaldehydetransferase, EC 2.2.1.-, 2.2.1.1
   sedoheptulose 7-phosphate(2-) + 1-deoxy-1-imino-D-erythrose 4-phosphate <=> 3-amino-3-deoxy-D-fructose 6-phosphate + D-ribose 5-phosphate  (intracellular)
   Genes: CTLon_0119